Pyrimidine catabolism in Streptococcus gallolyticus UCN34
Subsystem of AGORA2 Streptococcus gallolyticus UCN34, a genome-scale metabolic model of Streptococcus gallolyticus UCN34, version 2.01. It holds 9 reactions and 12 genes.

1. ATP:2-deoxy-5-hydroxymethylcytidine-5-diphosphate phosphotransferase (2DOHMC5DPT)
   2-Deoxy-5-hydroxymethylcytidine-5-diphosphate + ATP <-> 2-Deoxy-5-hydroxymethylcytidine-5-triphosphate + ADP  (cytosol)
   Genes: WP_012962170.1

2. Cytidine Deaminase (CYTD), EC 3.5.4.5
   Cytidine + H2O + H+ -> Ammonium + Uridine  (cytosol)
   Genes: GALLO_RS03420

3. Pyrimidine-Nucleoside Phosphorylase (Uracil) (PYNP2r), EC 2.4.2.2, 2.4.2.3
   phosphate + Uridine <-> alpha-D-Ribose 1-phosphate + uracil  (cytosol)
   Genes: GALLO_RS02915

4. dCMP deaminase irreversible (DCMPDAi)
   dCMP + H2O + H+ -> dUMP + Ammonium  (cytosol)
   Genes: GALLO_RS09765

5. Deoxycytidine Deaminase (DCYTD), EC 3.5.4.5
   Deoxycytidine + H2O + H+ -> Deoxyuridine + Ammonium  (cytosol)
   Genes: GALLO_RS03420

6. NAD dependent dihydoorotic acid dehydrogenase (DHORDnad)
   (S)-dihydroorotate + NAD+ -> H+ + NADH + Orotate  (cytosol)
   Genes: 637909.5.957_10.peg or 637909.5.958_11.peg

7. DUTP Diphosphatase (DUTPDP), EC 3.6.1.-, 3.6.1.23, 3.6.1.9
   dUTP + H2O -> dUMP + H+ + Diphosphate  (cytosol)
   Genes: (GALLO_RS10705 or WP_012962568.1) or (FOC63_RS05545 [WP_003063292.1] or GALLO_RS01825)

8. 5, 6-Dihydrouracil:NAD+ Oxidoreductase (r0236), EC 1.3.1.1
   5,6-dihydrouracil + NAD+ -> H+ + NADH + uracil  (cytosol)
   Genes: FOC63_RS11070 [WP_009854451.1] or GALLO_RS07065

9. 5, 6-Dihydrothymine:NAD+ Oxidoreductase (r0330), EC 1.3.1.1
   H+ + NADH + Thymine -> 5,6-dihydrothymine + NAD+  (cytosol)
   Genes: FOC63_RS11070 [WP_009854451.1] or GALLO_RS07065

Genes: WP_012962170.1, GALLO_RS03420, GALLO_RS09765, 637909.5.957_10.peg, 637909.5.958_11.peg, GALLO_RS10705, WP_012962568.1, FOC63_RS05545, GALLO_RS01825, GALLO_RS02915, FOC63_RS11070, GALLO_RS07065